Folate metabolism in Escherichia coli DEC6C
Subsystem of AGORA2 Escherichia coli DEC6C, a genome-scale metabolic model of Escherichia coli DEC6C, version 2.01. It holds 29 reactions and 32 genes.

1. 4-amino-4-deoxychorismate synthase (ADCS), EC 2.6.1.85
   chorismate + L-glutamine -> 4-amino-4-deoxychorismate + L-glutamate  (cytosol)
   Genes: 868162.3.2293_22.peg or 868162.3.4106_21.peg
   MetaNetX MNXR30623

2. 4-aminobenzoate synthase (ADCL), EC 4.1.3.38
   4-amino-4-deoxychorismate -> 4-Aminobenzoate + H+ + Pyruvate  (cytosol)
   Genes: 868162.3.1383.peg
   MetaNetX MNXR467

3. dihydropteroate synthase (DHPS), EC 2.5.1.15
   2-Amino-4-hydroxy-6-hydroxymethyl-7,8-dihydropteridine + 4-Aminobenzoate -> Dihydropteroate + H2O  (cytosol)
   Genes: (WP_000764723.1 or ECDEC6C_RS19565) or WP_000445231.1
   MetaNetX MNXR1587

4. dihydrofolate synthase (DHFS), EC 6.3.2.12
   ATP + Dihydropteroate + L-glutamate -> ADP + 7,8-Dihydrofolate + H+ + phosphate  (cytosol)
   Genes: 868162.3.3001_11_19.peg
   MetaNetX MNXR32670

5. dihydrofolate reductase (DHFOR2), EC 1.5.1.3
   7,8-Dihydrofolate + NADP+ <-> Folate + NADPH  (cytosol)
   Genes: ECDEC6C_RS10090 or (WP_000624375.1 or ECDEC6C_RS01160)
   MetaNetX MNXR2269

6. Dihydrofolate Reductase (DHFR), EC 1.5.1.3
   7,8-Dihydrofolate + H+ + NADPH <-> NADP+ + 5,6,7,8-Tetrahydrofolate  (cytosol)
   Genes: 868162.3.231_12.peg
   Rhea 15012; KEGG R00939; MetaNetX MNXR97401

7. 5-Formyltetrahydrofolate:L-glutamate N-formiminotransferase (5MTHFGLUNFT)
   5-formyltetrahydrofolate(2-) + L-glutamate <-> H+ + N-Formyl-L-glutamate + 5,6,7,8-Tetrahydrofolate  (cytosol)
   Genes: ECDEC6C_RS20165 or WP_000004473.1

8. TetrahydrofolateL-glutamate gamma-ligase (ADP-forming) (FPGS_tm), EC 6.3.2.17
   ATP + L-glutamate + 5,6,7,8-Tetrahydrofolate -> ADP + H+ + phosphate + Tetrahydrofolyl-[Glu](2)  (cytosol)
   Genes: 868162.3.3001_11_19.peg
   MetaNetX MNXR82872

9. Glutamate formiminotransferase (EC 2.1.2.5) @ Glutamate formyltransferase (GLUFORT)
   5-Formiminotetrahydrofolate + L-glutamate <-> N-Formimidoyl-L-glutamate + H+ + 5,6,7,8-Tetrahydrofolate  (cytosol)
   Genes: WP_000004473.1 or ECDEC6C_RS20165
   MetaNetX MNXR32839

10. Glycine Cleavage System (GLYCL), EC 2.1.2.10
   Glycine + NAD+ + 5,6,7,8-Tetrahydrofolate -> CO2 + 5,10-Methylenetetrahydrofolate + NADH + Ammonium  (cytosol)
   Genes: WP_001028612.1 or ECDEC6C_RS15920
   MetaNetX MNXR83036

11. methylenetetrahydrofolate reductase NADPH2 (METFR), EC 1.5.1.20
   5-Methyltetrahydrofolate + NADP+ <-> 2 H+ + 5,10-Methylenetetrahydrofolate + NADPH  (cytosol)
   Genes: ECDEC6C_RS23680 or WP_000007523.1
   MetaNetX MNXR3645

12. Methylenetetrahydrofolate Dehydrogenase (NADP) (MTHFD), EC 1.5.1.5
   5,10-Methylenetetrahydrofolate + NADP+ <-> 5,10-Methenyltetrahydrofolate + NADPH  (cytosol)
   Genes: ECDEC6C_RS03605 and ECDEC6C_RS03605
   Rhea 22815; KEGG R01220; MetaNetX MNXR101749

13. aminomethyltransferase (FOMETR)
   5-formyltetrahydrofolate(2-) + H+ <-> H2O + 5,10-Methenyltetrahydrofolate  (cytosol)
   Genes: WP_001028612.1 or ECDEC6C_RS15920
   MetaNetX MNXR2272

14. Methenyltetrahydrofolate Cyclohydrolase (MTHFC), EC 3.5.4.9
   H2O + 5,10-Methenyltetrahydrofolate <-> 10-Formyltetrahydrofolate + H+  (cytosol)
   Genes: ECDEC6C_RS03605 and ECDEC6C_RS03605
   Rhea 23703; KEGG R01655; MetaNetX MNXR101748

15. Folylpolyglutamate Synthetase (10Fthf) (FPGS7), EC 6.3.2.17
   10-Formyltetrahydrofolate + ATP + 4 L-glutamate -> 10-formyltetrahydrofolate-[Glu](5) + ADP + 3 H2O + H+ + phosphate  (cytosol)
   Genes: ECDEC6C_RS15035 and ECDEC6C_RS15035
   MetaNetX MNXR81305

16. formyltetrahydrofolate deformylase (FTHFD), EC 3.5.1.10
   10-Formyltetrahydrofolate + H2O -> Formate + H+ + 5,6,7,8-Tetrahydrofolate  (cytosol)
   Genes: ECDEC6C_RS07695 or WP_000555857.1
   MetaNetX MNXR2317

17. rxn03005 (THFHL)
   N2-Formyl-N1-(5-phospho-D-ribosyl)glycinamide + 2 H+ + 5,6,7,8-Tetrahydrofolate <-> N1-(5-Phospho-D-ribosyl)glycinamide + H2O + 5,10-Methenyltetrahydrofolate  (cytosol)
   Genes: WP_001028612.1 or ECDEC6C_RS15920

18. dihydropteroate synthase (FOLD3), EC 2.5.1.15
   2-Amino-4-hydroxy-6-hydroxymethyl-7,8-dihydropteridine diphosphate + 4-Aminobenzoate -> Dihydropteroate + Diphosphate  (cytosol)
   Genes: 868162.3.3925.peg
   MetaNetX MNXR69004

19. alkaline phosphatase (Dihydroneopterin) (AKP1), EC 3.1.3.1
   7,8-dihydroneopterin 3-triphosphate(4-) + 3 H2O -> Dihydroneopterin + 2 H+ + 3 phosphate  (cytosol)
   Genes: ECDEC6C_RS02795 or WP_000814403.1
   MetaNetX MNXR603

20. dihydroneopterin aldolase (DHNPA), EC 4.1.2.25
   Dihydroneopterin -> 2-Amino-4-hydroxy-6-hydroxymethyl-7,8-dihydropteridine + glycolaldehyde  (cytosol)
   Genes: 868162.3.3797_7.peg
   MetaNetX MNXR1567

21. 2-amino-4-hydroxy-6-hydroxymethyldihydropteridine diphosphokinase (HPPK), EC 2.7.6.3
   2-Amino-4-hydroxy-6-hydroxymethyl-7,8-dihydropteridine + ATP -> 2-Amino-4-hydroxy-6-hydroxymethyl-7,8-dihydropteridine diphosphate + AMP + H+  (cytosol)
   Genes: 868162.3.326.peg
   MetaNetX MNXR55638

22. Meso-diaminopimelate D-dehydrogenase (DAPMDH), EC 1.4.1.16
   meso-2,6-Diaminoheptanedioate + H2O + NADP+ <-> H+ + L-2-Amino-6-oxopimelate + NADPH + Ammonium  (cytosol)
   Genes: 868162.3.3536.peg
   MetaNetX MNXR93769

23. Dihydroneopterin triphosphate pyrophosphatase (DNTPPA), EC 3.6.1.-
   7,8-dihydroneopterin 3-triphosphate(4-) + H2O -> Dihydroneopterin monophosphate + H+ + Diphosphate  (cytosol)
   MetaNetX MNXR1717

24. Dihydroneopterin monophosphate dephosphorylase (DNMPPA), EC 3.6.1.-
   Dihydroneopterin monophosphate + H2O -> Dihydroneopterin + phosphate  (cytosol)
   MetaNetX MNXR1716

25. 5-Formethyltetrahydrofolate Cyclo-Ligase (FTHFCL), EC 6.3.3.2
   5-formyltetrahydrofolate(2-) + ATP -> ADP + 5,10-Methenyltetrahydrofolate + phosphate  (cytosol)
   Genes: ECDEC6C_RS18170 or WP_000192748.1
   Rhea 10491; KEGG R02301; MetaNetX MNXR99668

26. GTP 7, 8-8, 9-Dihydrolase (r0120), EC 3.5.4.16
   GTP + H2O -> Formamidopyrimidine nucleoside triphosphate  (cytosol)
   Genes: ECDEC6C_RS14150 or (WP_001065718.1 or ECDEC6C_RS22205)
   MetaNetX MNXR2834

27. Formamidopyrimidine Nucleoside Triphosphate 7, 8-8, 9-Dihydrolase (r0775), EC 3.5.4.16
   Formamidopyrimidine nucleoside triphosphate + H2O -> 2,5-Diaminopyrimidine nucleoside triphosphate + Formate + H+  (cytosol)
   Genes: ECDEC6C_RS14150 or (WP_001065718.1 or ECDEC6C_RS22205)
   MetaNetX MNXR85297

28. GTP 7, 8-8, 9-Dihydrolase (r0777), EC 3.5.4.16
   2,5-Diaminopyrimidine nucleoside triphosphate -> 2,5-Diamino-6-(5-triphosphoryl-3,4-trihydroxy-2-oxopentyl)- amino-4-oxopyrimidine  (cytosol)
   Genes: ECDEC6C_RS14150 or (WP_001065718.1 or ECDEC6C_RS22205)
   MetaNetX MNXR74388

29. 2-Amino-4-Hydroxy-6- (Erythro-1, 2, 3-Trihydroxypropyl) Dihydropteridine Triphosphate 7, 8-8, 9-Dihydrolase (r0708), EC 3.5.4.16
   7,8-dihydroneopterin 3-triphosphate(4-) + H2O -> 2,5-Diamino-6-(5-triphosphoryl-3,4-trihydroxy-2-oxopentyl)- amino-4-oxopyrimidine  (cytosol)
   Genes: ECDEC6C_RS14150 or (ECDEC6C_RS22205 or WP_001065718.1)
   MetaNetX MNXR74304